Cardiolipin Biosynthesis CL(10:0/12:0/21:0/a-25:0) (SMP0176651, PW178343)

Organism: Homo sapiens
Category: Metabolic

Summary
Cardiolipin (CL) is an important component of the inner mitochondrial membrane where it constitutes about 20% of the total lipid composition. It is essential for the optimal function of numerous enzymes that are involved in mitochondrial energy metabolism (Wikipedia). Cardiolipin biosynthesis occurs mainly in the mitochondria, but there also exists an alternative synthesis route for CDP-diacylglycerol that takes place in the endoplasmic reticulum. This second route may supplement this pathway. All membrane-localized enzymes are coloured dark green in the image. First, dihydroxyacetone phosphate (or glycerone phosphate) from glycolysis is used by the cytosolic enzyme glycerol-3-phosphate dehydrogenase [NAD(+)] to synthesize sn-glycerol 3-phosphate. Second, the mitochondrial outer membrane enzyme glycerol-3-phosphate acyltransferase esterifies an acyl-group to the sn-1 position of sn-glycerol 3-phosphate to form 1-acyl-sn-glycerol 3-phosphate (lysophosphatidic acid or LPA). Third, the enzyme 1-acyl-sn-glycerol-3-phosphate acyltransferase converts LPA into phosphatidic acid (PA or 1,2-diacyl-sn-glycerol 3-phosphate) by esterifying an acyl-group to the sn-2 position of the glycerol backbone. PA is then transferred to the inner mitochondrial membrane to continue cardiolipin synthesis. Fourth, magnesium-dependent phosphatidate cytidylyltransferase catalyzes the conversion of PA into CDP-diacylglycerol. Fifth, CDP-diacylglycerol--glycerol-3-phosphate 3-phosphatidyltransferase synthesizes phosphatidylglycerophosphate (PGP). Sixth, phosphatidylglycerophosphatase and protein-tyrosine phosphatase dephosphorylates PGP to form phosphatidylglycerol (PG). Last, cardiolipin synthase catalyzes the synthesis of cardiolipin by transferring a phosphatidyl group from a second CDP-diacylglycerol to PG. It requires a divalent metal cation cofactor.

Reactions among these elements
1. Dihydroxyacetone phosphate + NADH => Glycerol 3-phosphate + NAD; catalyst: Glycerol-3-phosphate dehydrogenase [NAD(+)], cytoplasmic (GPD1)
2. Decanoyl-CoA + Glycerol 3-phosphate => Coenzyme A + LysoPA(10:0/0:0); catalyst: Glycerol-3-phosphate acyltransferase (GPAM), glycerol-3-phosphate acyltransferase
3. LysoPA(10:0/0:0) + Lauroyl-CoA => Coenzyme A + PA(10:0/12:0); catalyst: 1-Acyl-sn-glycerol-3-phosphate acyltransferase epsilon

Proteins
Glycerol-3-phosphate dehydrogenase [NAD(+)], cytoplasmic (GPD1, P21695); 1-Acyl-sn-glycerol-3-phosphate acyltransferase epsilon (AGPAT5, Q9NUQ2); Phosphatidate cytidylyltransferase 2 (CDS2, O95674); CDP-diacylglycerol--glycerol-3-phosphate 3-phosphatidyltransferase, mitochondrial (PGS1, Q32NB8); Phosphatidylglycerophosphatase and protein-tyrosine phosphatase 1 (PTPMT1, Q8WUK0); Glycerol-3-phosphate acyltransferase

Genes in the diagram
GPAM

Metabolites
CDP-DG(10:0/12:0); Coenzyme A; Cytidine monophosphate; Cytidine triphosphate; Decanoyl-CoA; Dihydroxyacetone phosphate; Glycerol 3-phosphate; Hydrogen Ion; Lauroyl-CoA; LysoPA(10:0/0:0); NAD; NADH; PA(10:0/12:0); PG(16:0/16:0); PGP(10:0/12:0); Phosphate; Pyrophosphate; Water

References
PMID 16678169, PMID 21173190, PMID 22409430, PMID 16460752, PMID 24549054, PMID 7772607, PMID 14702039, PMID 17974005